A KEGG organism pathway
Organism: Cyanobacterium sp. IPPAS B-1200 (Prokaryotes > Bacteria > Cyanobacteriota > Cyanobacterium)
Projected from a reference pathway through KEGG orthologs, so not all of it need apply to this organism.
Only part of this genome's gene assignments is listed here.

Reaction sequence 1 (genes listed for only part of it)
1) Pyruvate => (R)-2-Methylmalate. Reaction R07399.
2) (R)-2-Methylmalate <=> 2-Methylmaleate. (R)-2-Methylmalate <=> 2-Methylmaleate + H2O (R03896, EC 4.2.1.35). Catalysed by 3-isopropylmalate/(R)-2-methylmalate dehydratase large subunit: leuC (A5482_002975); 3-isopropylmalate/(R)-2-methylmalate dehydratase small subunit: leuD (A5482_012760).
3) 2-Methylmaleate <=> D-erythro-3-Methylmalate. 2-Methylmaleate + H2O <=> D-erythro-3-Methylmalate (R03898, EC 4.2.1.35). Catalysed by 3-isopropylmalate/(R)-2-methylmalate dehydratase large subunit: leuC; 3-isopropylmalate/(R)-2-methylmalate dehydratase small subunit: leuD.
4) D-erythro-3-Methylmalate <=> 2-Oxobutanoate. 2-Oxobutanoate + CO2 + NADH + H+ <=> D-erythro-3-Methylmalate + NAD+ (R00994, EC 1.1.1.85). Catalysed by 3-isopropylmalate dehydrogenase: leuB (A5482_004370).

Further reactions
- Pyruvate => (S)-2-Acetolactate. (S)-2-Acetolactate + CO2 <=> 2 Pyruvate (R00226, EC 2.2.1.6). Catalysed by acetolactate synthase I/III small subunit: ilvN (A5482_013655).

Name of this pathway: C5-Branched dibasic acid metabolism - Cyanobacterium sp. IPPAS B-1200
KEGG pathway cyr00660
Class: Metabolism > Carbohydrate metabolism
